One subsystem of ijo1366_netrxn_irreversible (dmccloskey/SBaaS), a genome-scale metabolic model of Escherichia coli str. K-12 substr. MG1655: 21 reactions and 7 genes.

- Calcium [extracellular] → Calcium [periplasm]. calcium (Ca+2) transport via diffusion (extracellular to periplasm) (EC 3.6.3.8), encoded by phoE or ompF or ompN or ompC.
- Chloride [extracellular] → Chloride [periplasm]. chloride (Cl-1) transport via diffusion (extracellular to periplasm), encoded by phoE or ompF or ompN or ompC.
- Co2+ [extracellular] → Co2+ [periplasm]. cobalt (Co+2) transport via diffusion (extracellular to periplasm), encoded by phoE or ompF or ompN or ompC.
- Cu2+ [extracellular] → Cu2+ [periplasm]. copper (Cu+2) transport via diffusion (extracellular to periplasm), encoded by ompC or phoE or ompF or ompN.
- Fe2+ [extracellular] → Fe2+ [periplasm]. iron (II) transport via diffusion (extracellular to periplasm), encoded by phoE or ompF or ompN or ompC.
- potassium [extracellular] → potassium [periplasm]. potassium transport via diffusion (extracellular to periplasm), encoded by phoE or ompF or ompN or ompC.
- magnesium [extracellular] → magnesium [periplasm]. magnesium (Mg+2) transport via diffusion (extracellular to periplasm), encoded by phoE or ompF or ompN or ompC.
- Mn2+ [extracellular] → Mn2+ [periplasm]. Manganese (Mn+2) transport via diffusion (extracellular to periplasm), encoded by phoE or ompF or ompN or ompC.
- Molybdate [extracellular] → Molybdate [periplasm]. molybdate transport via diffusion (extracellular to periplasm), encoded by phoE or ompF or ompN or ompC.
- Ammonium [extracellular] → Ammonium [periplasm]. ammonia transport via diffusion (extracellular to periplasm), encoded by phoE or ompF or ompN or ompC.
- nickel [extracellular] → nickel [periplasm]. nickel transport via diffusion (extracellular to periplasm), encoded by phoE or ompF or ompN or ompC.
- O2 [extracellular] → O2 [periplasm]. oxygen transport via diffusion (extracellular to periplasm), encoded by phoE or ompF or ompN or ompC.
- Phosphate [extracellular] → Phosphate [periplasm]. phosphate transport via diffusion (extracellular to periplasm), encoded by phoE or ompF or ompN or ompC.
- Sulfate [extracellular] → Sulfate [periplasm]. sulfate transport via diffusion (extracellular to periplasm), encoded by phoE or ompF or ompN or ompC.
- Zinc [extracellular] → Zinc [periplasm]. zinc (Zn+2) transport via diffusion (extracellular to periplasm), encoded by phoE or ompF or ompN or ompC.
- 5-Methylthio-D-ribose [periplasm] → 5-Methylthio-D-ribose [extracellular]. 5MTRtex_reverse, encoded by ompN or ompF or ompC or phoE.
- Acetate [periplasm] → Acetate [extracellular]. ACtex_reverse, encoded by phoE or ompF or ompN or ompC.
- CO2 [periplasm] → CO2 [extracellular]. CO2tex_reverse, encoded by phoE or ompF or ompN or ompC.
- H2O [periplasm] → H2O [extracellular]. H2Otex_reverse, encoded by ompA or ompL or ompC or phoE or ompG or ompN or ompF (can also be spontaneous).
- H+ [periplasm] → H+ [extracellular]. Htex_reverse, encoded by ompF or ompN or ompC or phoE.
- Methanol [periplasm] → Methanol [extracellular]. MEOHtex_reverse, encoded by ompN or ompF or ompC or phoE.

Genes: phoE, ompF, ompN, ompC, ompA, ompL, ompG

Subsystem: Transport, Outer Membrane Porin